Purine synthesis in Klebsiella pneumoniae subsp pneumoniae KPNIH19
Subsystem of AGORA2 Klebsiella pneumoniae subsp pneumoniae KPNIH19, a genome-scale metabolic model of Klebsiella pneumoniae subsp pneumoniae KPNIH19, version 2.01. It holds 13 reactions and 14 genes.
Reactions are grouped by the subsystem they have in other AGORA2 strains.

reaction | equation | compartment | EC | gene rule | PMID
ADSL1r: adenylsuccinate lyase | N6-(1,2-Dicarboxyethyl)-AMP <=> AMP + Fumarate | cytoplasm | 4.3.2.2 | KPNIH19_RS11000 or WP_004150804.1 or WP_004150804.1 or KPNIH19_RS11000 | -
ADSL2r: adenylosuccinate lyase | (S)-2-[5-Amino-1-(5-phospho-D-ribosyl)imidazole-4-carboxamido]succinate <=> 5-Amino-1-(5-Phospho-D-ribosyl)imidazole-4-carboxamide + Fumarate | cytoplasm | 4.3.2.2 | WP_004150804.1 or KPNIH19_RS11000 or KPNIH19_RS11000 or WP_004150804.1 | -
AICART: Phosphoribosylaminoimidazolecarboxamide Formyltransferase | 10-Formyltetrahydrofolate + 5-Amino-1-(5-Phospho-D-ribosyl)imidazole-4-carboxamide <=> 5-Formamido-1-(5-phospho-D-ribosyl)imidazole-4-carboxamide + 5,6,7,8-Tetrahydrofolate | cytoplasm | 2.1.2.3 | 1128953.3.4694_12.peg | -
IMPC: IMP Cyclohydrolase | Water + IMP <=> 5-Formamido-1-(5-phospho-D-ribosyl)imidazole-4-carboxamide | cytoplasm | 2.1.2.3, 3.5.4.10 | 1128953.3.4694_12.peg | -
GLUPRT: Glutamine Phosphoribosyldiphosphate Amidotransferase | L-glutamine + Water + 5-Phospho-alpha-D-ribose 1-diphosphate => L-glutamate + Diphosphate + 5-Phospho-beta-D-ribosylamine | cytoplasm | 2.4.2.14 | 1128953.3.2467.peg | -
PRAGS: phosphoribosylglycinamide synthetase | ATP + Glycine + 5-Phospho-beta-D-ribosylamine => ADP + N1-(5-Phospho-D-ribosyl)glycinamide + proton + hydrogenphosphate | cytoplasm | 6.3.4.13 | 1128953.3.4693.peg | -
GARFTi: phosphoribosylglycinamide formyltransferase, irreversible | 10-Formyltetrahydrofolate + N1-(5-Phospho-D-ribosyl)glycinamide => N2-Formyl-N1-(5-phospho-D-ribosyl)glycinamide + proton + 5,6,7,8-Tetrahydrofolate | cytoplasm | 2.1.2.2 | 1128953.3.1299_4.peg or 1128953.3.2710_3.peg | -
PRFGS: Phosphoribosylformylglycinamidine Synthase | ATP + N2-Formyl-N1-(5-phospho-D-ribosyl)glycinamide + L-glutamine + Water => ADP + 2-(Formamido)-N1-(5-phospho-D-ribosyl)acetamidine + L-glutamate + proton + hydrogenphosphate | cytoplasm | 6.3.5.3 | 1128953.3.3149_5_6.peg or 1128953.3.3149_5_6.peg | -
PRAIS: phosphoribosylaminoimidazole synthase | ATP + 2-(Formamido)-N1-(5-phospho-D-ribosyl)acetamidine => ADP + 5-amino-1-(5-phospho-D-ribosyl)imidazole + 2 proton + hydrogenphosphate | cytoplasm | 6.3.3.1 | 1128953.3.2709_8.peg | -
AIRC4: Phosphoribosylaminoimidazole carboxylase | 5-amino-1-(5-phospho-D-ribosyl)imidazole + ATP + Bicarbonate => 5-amino-1-(5-phospho-D-ribosyl)imidazole-4-carboxylate + ADP + proton + hydrogenphosphate | cytoplasm | 4.1.1.21 | 1128953.3.62_15.peg | -
PRASCSi: phosphoribosylaminoimidazolesuccinocarboxamide synthase | 5-amino-1-(5-phospho-D-ribosyl)imidazole-4-carboxylate + L-aspartate + ATP => (S)-2-[5-Amino-1-(5-phospho-D-ribosyl)imidazole-4-carboxamido]succinate + ADP + proton + hydrogenphosphate | cytoplasm | 6.3.2.6 | 1128953.3.2694_10.peg | -
GART: GAR transformylase-T | ATP + Formate + N1-(5-Phospho-D-ribosyl)glycinamide => ADP + N2-Formyl-N1-(5-phospho-D-ribosyl)glycinamide + proton + hydrogenphosphate | cytoplasm | 2.1.2.- | WP_004151450.1 or KPNIH19_RS20660 | -
INSK: Insosine Kinase | ATP + Inosine => ADP + proton + IMP | cytoplasm | 2.7.1.73 | KPNIH19_RS26280 | -